One subsystem of SRR9206407.asm1 (Gibbons-Lab/2021_microbiome_course_data), a genome-scale metabolic model of an organism or community that the file does not name: 22 reactions and 26 genes.
The model file names no subsystems; reactions are grouped by the subsystem or pathway that their identifiers have in BiGG, VMH, KEGG or MetaCyc, so a group may be only a fragment of its pathway.

1. Alkaline phosphatase (Dihydroneopterin)
   2-Amino-4-hydroxy-6-(erythro-1,2,3-trihydroxypropyl)dihydropteridine triphosphate + 3 H2O -> Dihydroneopterin + 2 H+ + 3 Phosphate  (cytosol)
   Genes: k141_26_35

2. Dephospho-CoA kinase
   ATP + Dephospho-CoA -> ADP + CoA + H+  (cytosol)
   Genes: k141_39_22

3. GTP cyclohydrolase II
   GTP + 3 H2O -> 2 5 Diamino 6 hydroxy 4 5 phosphoribosylamino pyrimidine + Formate + 2 H+ + Diphosphate  (cytosol)
   Genes: k141_14_40

4. ATP:GTP 3'-diphosphotransferase, EC 2.7.6.5
   ATP + GTP -> AMP + Guanosine 3'-diphosphate 5'-triphosphate + H+  (cytosol)
   Genes: k141_10_105
   Rhea 22088, 22089; KEGG R00429; MetaNetX MNXR100457

5. 6-hydroxymethyl-dihydropterin pyrophosphokinase
   6-hydroxymethyl dihydropterin + ATP -> 6-hydroxymethyl-dihydropterin pyrophosphate + AMP + H+  (cytosol)
   Genes: k141_38_77

6. Nicotinamide ribonucleotide phosphohydrolase
   H2O + NMN -> Phosphate + N Ribosylnicotinamide  (cytosol)
   Genes: k141_14_62

7. Purine-nucleoside phosphorylase
   Phosphate + N Ribosylnicotinamide <-> Nicotinamide + Alpha-D-Ribose 1-phosphate + H+  (cytosol)
   Genes: k141_32_13

8. Nucleotide phosphatase
   Nicotinate D-ribonucleoside + Phosphate <-> Nicotinate + Alpha-D-Ribose 1-phosphate + H+  (cytosol)
   Genes: k141_32_13

9. Pantothenate synthase
   Beta-Alanine + ATP + (R)-Pantoate -> AMP + (R)-Pantothenate + Diphosphate + H+  (cytosol)
   Genes: k141_61_146

10. Phosphopantothenate-cysteine ligase
   D-4'-Phosphopantothenate + CTP + L-Cysteine -> N-((R)-4-Phosphopantothenoyl)-L-cysteine + CMP + Diphosphate + H+  (cytosol)
   Genes: k141_59_31

11. Pyridoxal kinase
   ATP + Pyridoxal -> ADP + Pyridoxal 5'-phosphate + H+  (cytosol)
   Genes: k141_29_51

12. Riboflavin kinase
   ATP + Riboflavin C17H20N4O6 -> ADP + FMN C17H19N4O9P + H+  (cytosol)
   Genes: k141_50_79

13. FMN adenylyltransferase
   ATP + FMN C17H19N4O9P + H+ -> FAD + Diphosphate  (cytosol)
   Genes: k141_50_79

14. Riboflavin synthase
   4-(1-D-Ribitylamino)-5-aminouracil + 3,4-dihydroxy-2-butanone 4-phosphate -> 6,7-Dimethyl-8-(1-D-ribityl)lumazine + 2 H2O + Phosphate  (cytosol)
   Genes: k141_61_192

15. Staphyloferrin A Mediated Iron Acquisition
   Fe2+ + Staphyloferrin A <-> Iron bound extracellular staphyloferrin A  (extracellular space)
   Genes: k141_61_18

16. Staphyloferrin B Mediated Iron Acquisition
   Fe2+ + Staphyloferrin B <-> Iron bound extracellular staphyloferrin B  (extracellular space)
   Genes: k141_61_18

17. Superoxide dismutase
   2 Superoxide anion + 2 H+ -> Hydrogen peroxide + O2  (cytosol)
   Genes: k141_58_14

18. O-succinylbenzoate-CoA ligase
   ATP + CoA + O-Succinylbenzoate -> AMP + Diphosphate + O-Succinylbenzoyl-CoA  (cytosol)
   Genes: k141_50_249

19. Hydrogen peroxide reductase (thioredoxin), EC 1.11.1.15, 1.11.1.16
   Hydrogen peroxide + Reduced thioredoxin -> 2 H2O + Oxidized thioredoxin  (cytosol)
   Genes: k141_15_60 or k141_16_70 or k141_29_38 or k141_34_47 or (k141_16_70 and k141_29_38) or (k141_16_70 and k141_39_33) or (k141_29_38 and k141_34_47) or (k141_34_47 and k141_39_33) or (k141_29_38 and k141_34_47 and k141_50_111) or (k141_34_47 and k141_50_111 and k141_50_112)
   MetaNetX MNXR104815

20. Glycine-cleavage complex
   GcvH N6-(lipoyl)lysine + Glycine + H+ -> CO2 + S-Aminomethyldihydrolipoylprotein (gcvH)  (cytosol)
   Genes: k141_29_182 and k141_50_90

21. Glycine cleavage complex
   S-Aminomethyldihydrolipoylprotein (gcvH) + 5,6,7,8-Tetrahydrofolate -> Dihydrolipolprotein (gcvH) + 5,10-Methylenetetrahydrofolate + Ammonium  (cytosol)
   Genes: k141_39_12 and k141_50_90

22. Glycine-cleavage complex
   Dihydrolipolprotein (gcvH) + NAD+ <-> GcvH N6-(lipoyl)lysine + H+ + NADH  (cytosol)
   Genes: k141_38_26 and k141_50_90

Subsystem: Cofactor and Prosthetic Group Metabolism